# 1-Acyl-sn-glycero-3-phosphoethanolamine (N-C16:0) metabolism (SMP0698481)

Organism: Edwardsiella tarda ATCC 23685
Category: Metabolite Pathway / Metabolic
Propagated by homology from SMP0653487

## Summary
The metabolism of 1-Acyl-sn-glycero-3-phosphoethanolamine compounds represents a tightly coordinated sequence of biosynthetic and degradative processes that connect lipid metabolism with central carbon pathways such as glycolysis. The pathway typically begins with the formation of glycerol 3-phosphate, generated through the NADPH-dependent reduction of dihydroxyacetone phosphate (DHAP) by glycerol-3-phosphate dehydrogenase, linking the lipid pathway to glycolytic intermediates. This glycerol 3-phosphate then serves as a foundational scaffold for phospholipid biosynthesis. In the first acylation step, glycerol-3-phosphate acyltransferase transfers an acyl group from a corresponding acyl-CoA (such as lauroyl-, myristoyl-, or palmitoyl-CoA) to the sn-1 position, producing a lysophosphatidic acid (LysoPA) species. A second acyl chain, typically unsaturated, is added at the sn-2 position by 1-acylglycerol-3-phosphate O-acyltransferase, forming a fully acylated phosphatidic acid (PA). This PA is then activated by CDP-diglyceride synthetase using cytidine triphosphate (CTP) to yield CDP-diacylglycerol (CDP-DG), a key intermediate in the biosynthesis of phospholipids. Through the action of phosphatidylserine synthase, L-serine is incorporated to form phosphatidylserine (PS), which is subsequently decarboxylated by phosphatidylserine decarboxylase to produce phosphatidylethanolamine (PE). This PE can then undergo N-acylation of its ethanolamine headgroup, catalyzed by phospholipase A1, which transfers an additional acyl group (often saturated) from an acyl-CoA to form 1-Acyl-sn-glycero-3-phosphoethanolamine (N-acyl-PE). At this point, the N-acyl-PE molecule may function as a membrane-associated signaling or structural lipid. However, it can also be routed back into central metabolism. Glycerophosphoryl diester phosphodiesterase hydrolyzes the compound to yield 1-acyl-sn-glycerol 3-phosphate, ethanolamine, and a proton. The liberated ethanolamine is further catabolized by ethanolamine ammonia-lyase, which converts it into acetaldehyde and ammonia. Acetaldehyde is then oxidized by acetaldehyde dehydrogenase in the presence of NAD⁺ and Coenzyme A to form acetyl-CoA, a core metabolic intermediate that feeds directly into the TCA cycle or glycolysis via the acetyl-CoA.